KBase model GCF_001432245.1: Alternate Carbon Metabolism
Organism: Staphylococcus equorum
4 reactions and 4 genes.
The model file names no subsystems; reactions are grouped by the subsystem or pathway that their identifiers have in BiGG, VMH, KEGG or MetaCyc, so a group may be only a fragment of its pathway.

- H2O + LACT <-> D-Glucose + Galactose in the cytosol. Lactose galactohydrolase (EC 3.2.1.108, 3.2.1.23), encoded by SE1039_RS12745.
- Acetyl-CoA + Maltose -> CoA + Acetyl-maltose in the cytosol. Acetyl-CoA:maltose O-acetyltransferase (EC 2.3.1.79), encoded by SE1039_RS11360.
- NAD + D-mannitol-1-phosphate <-> NADH + H+ + D-fructose-6-phosphate in the cytosol. D-Mannitol-1-phosphate:NAD+ 5-oxidoreductase (EC 1.1.1.17), encoded by SE1039_RS09400.
- H2O + Arbutin-6P <-> D-glucose-6-phosphate + Quinol in the cytosol. Arbutin 6-phosphate glucohydrolase (EC 3.2.1.86), encoded by SE1039_RS12945.